glycogen degradation I in an organism or community that the file does not name
Subsystem of SRR22360833_bin.1 (ParkinsonLab/Chicken_microbiome), a genome-scale metabolic model of an organism or community that the file does not name. It holds 8 reactions and 3 genes.

reaction | equation | compartment | EC | gene rule | PMID
rxn00778_c0: D-Ribose 1,5-phosphomutase | Ribose 1-phosphate ⇌ ribose-5-phosphate | cytosol | 5.4.2.2, 2.7.5.1 | k141_122075_6481_4970 or k141_46732_4164_2578 | -
rxn02379_c0: alpha-D-Hexose 1-phosphate 1,6-phosphomutase | alpha-D-Hexose 1-phosphate ⇌ alpha-D-Hexose 6-phosphate | cytosol | 5.4.2.2, 2.7.5.1 | k141_122075_6481_4970 or k141_46732_4164_2578 | -
rxn06096_c0: 1,4-alpha-D-Glucan:orthophosphate alpha-D-glucosyltransferase | Phosphate + Starch → Glucose-1-phosphate + Amylose | cytosol | 2.4.1.1 | k141_77661_3360_964 | -
rxn00704_c0: alpha-D-Glucose 1-phosphate 1,6-phosphomutase | Glucose-1-phosphate ⇌ D-glucose-6-phosphate | cytosol | 5.4.2.2, 2.7.5.1 | k141_122075_6481_4970 or k141_46732_4164_2578 | -
rxn10363_c0: glycogen phosphorylase | Phosphate + branching glycogen ⇌ Glucose-1-phosphate + glycogen(n-1)branch | cytosol | 2.4.1.1 | k141_77661_3360_964 | -
rxn12204_c0: alpha-D-glucose 1,6-phosphomutase | Glucose-1-phosphate ⇌ beta-D-Glucose 6-phosphate | cytosol | 5.4.2.2, 2.7.5.1 | k141_122075_6481_4970 or k141_46732_4164_2578 | -
rxn15115_c0: D-Ribose 1,5-phosphomutase | Ribose 1-phosphate ⇌ alpha-D-Ribose 5-phosphate | cytosol | 5.4.2.2, 2.7.5.1 | k141_122075_6481_4970 or k141_46732_4164_2578 | -
rxn15594_c0: R06185 | Phosphate + Dextrin → Glucose-1-phosphate + Amylose | cytosol | 2.4.1.1 | k141_77661_3360_964 | -